MycoTube_base (Unsaif/metabolic_modelling_advancements): Lipopolysaccharide Biosynthesis / Recycling
Organism: an organism or community that the file does not name
4 reactions.
The model file names no subsystems; reactions are grouped by the subsystem or pathway that their identifiers have in BiGG, VMH, KEGG or MetaCyc, so a group may be only a fragment of its pathway.

reaction | equation | compartment | EC | gene rule | PMID
OGLT: Galactosyltransferase LPS O antigen biosynthesis | Undecaprenyl phosphate + UDPgalactose => UMP + Undecaprenyl-diphosphate-galactose | cytosol | - | - | -
ORLT: Rhamnosyl transferase LPS O antigen biosynthesis | DTDP-L-rhamnose + Undecaprenyl-diphosphate-galactose => DTDP + H+ + Undecaprenyl-diphosphate-galactose-rhamnose | cytosol | - | - | -
OMLT: Mannosyl transferase LPS O antigen biosynthesis | GDP-D-mannose + Undecaprenyl-diphosphate-galactose-rhamnose => GDP + H+ + Undecaprenyl-diphosphate-galactose-rhamnose-mannose | cytosol | - | - | -
OALT: Abequosyl transferase LPS O antigen biosynthesis | Undecaprenyl-diphosphate-galactose-rhamnose-mannose + CDP-abequose => CDP + H+ + Undecaprenyl diphosphate galactose-rhamnose-mannose-abequose | cytosol | - | - | -